One subsystem of 1121333.3 (emmamglass/ProbioticsAndWomensHealth), a genome-scale metabolic model of Thomasclavelia saccharogumia DSM 17460: 29 reactions and 42 genes.
The model file names no subsystems; reactions are grouped by the subsystem or pathway that their identifiers have in BiGG, VMH, KEGG or MetaCyc, so a group may be only a fragment of its pathway.
Gene identifiers with a prefix, such as erm:EYR00_10860, appear to be sequence matches in KEGG and can belong to other species.

1. Phosphoglucomutase, EC 5.4.2.2, 5.4.2.5
   Glucose-1-phosphate <=> D-glucose-6-phosphate  (cytosol)
   Genes: erm:EYR00_10860 or salx:SALLE_v1c03860

2. Glucose-6-Phosphate Isomerase, EC 5.1.3.15, 5.3.1.9
   D-glucose-6-phosphate <=> beta-D-Glucose 6-phosphate  (cytosol)
   Genes: erm:EYR00_06560 or erd:G7062_03030

3. Glucokinase, EC 2.7.1.1, 2.7.1.2
   beta-D-Glucose + ATP <=> beta-D-Glucose 6-phosphate + ADP + H+  (cytosol)
   Genes: miu:ABE85_02535 or myl:C3E77_01360 or vil:CFK37_10350 or erm:EYR00_06775 or pbh:AAW51_3022

4. Glucose-6-Phosphate Isomerase, EC 5.3.1.9
   beta-D-Glucose 6-phosphate <=> D-fructose-6-phosphate  (cytosol)
   Genes: erm:EYR00_06560 or erd:G7062_03030

5. Salicin 6-phosphate glucohydrolase, EC 3.2.1.86
   Salicin-6P + H2O <=> Saligenin + beta-D-Glucose 6-phosphate  (cytosol)
   Genes: cdf:CD630_30950

6. Arbutin 6-phosphate glucohydrolase, EC 3.2.1.86
   Arbutin-6P + H2O <=> Quinol + beta-D-Glucose 6-phosphate  (cytosol)
   Genes: cdf:CD630_30950

7. ALCOHOL-DEHYDROG-RXN, EC 1.1.1.1, 1.1.1.71
   Ethanol + NAD <=> NADH + H+ + Acetaldehyde  (cytosol)
   Genes: erm:EYR00_13315 or mmp:MMP0802 or gao:A2G06_10135

8. Aldehyde Dehydrogenase, Putative (Aldh), EC 1.2.1.3, 1.2.1.5
   H2O + NAD + Acetaldehyde <=> Acetate + NADH + 2 H+  (cytosol)
   Genes: csb:CLSA_c15210

9. Acetyl-Coa Synthetase, EC 6.2.1.1
   ATP + CoA + Acetate => PPi + AMP + Acetyl-CoA + H+  (cytosol)
   Genes: rch:RUM_09930

10. pyruvate synthase, EC 1.2.7.-, 1.2.7.1
   CoA + Pyruvate + 2 Oxidizedferredoxin <=> CO2 + Acetyl-CoA + H+ + 2 Reducedferredoxin  (cytosol)
   Genes: erm:EYR00_06400

11. Aldose 1-epimerase, EC 5.1.3.3
   D-Glucose <=> beta-D-Glucose  (cytosol)
   Genes: synp:Syn7502_02178 or erm:EYR00_05085

12. 3-PGK, EC 2.7.2.3
   ATP + 3-Phosphoglycerate <=> ADP + 1,3-Bisphospho-D-glycerate  (cytosol)
   Genes: erm:EYR00_14125 or dsd:GD606_04755

13. 3-phosphoglyceraldehyde dehydrogenase, EC 1.2.1.12, 1.2.1.59
   NAD + Phosphate + Glyceraldehyde3-phosphate <=> 1,3-Bisphospho-D-glycerate + NADH + H+  (cytosol)
   Genes: erm:EYR00_02360

14. ATP:oxaloacetate carboxy-lyase (transphosphorylating), EC 4.1.1.49
   ATP + Oxaloacetate <=> ADP + CO2 + Phosphoenolpyruvate  (cytosol)
   Genes: lgo:JCM16774_0064

15. 14-3-2-protein, EC 4.2.1.11
   2-Phospho-D-glycerate <=> H2O + Phosphoenolpyruvate  (cytosol)
   Genes: erm:EYR00_08445 or erm:EYR00_07025

16. ATP:pyruvate 2-O-phosphotransferase, EC 2.7.1.40
   ADP + Phosphoenolpyruvate + H+ <=> ATP + Pyruvate  (cytosol)
   Genes: erm:EYR00_04945 or erm:EYR00_05125

17. pyruvate dehydrogenase E1 component alpha subunit, EC 1.2.4.1, 2.2.1.6, 4.1.1.1
   Pyruvate + TPP + H+ => CO2 + 2-Hydroxyethyl-ThPP  (cytosol)
   Genes: erm:EYR00_14205 or erm:EYR00_14235

18. (S)-Lactate:NAD+ oxidoreductase, EC 1.1.1.27
   NAD + L-Lactate <=> NADH + Pyruvate + H+  (cytosol)
   Genes: erm:EYR00_00680

19. 2-Phospho-D-glycerate 2,3-phosphomutase, EC 5.4.2.1, 5.4.2.11, 5.4.2.12
   3-Phosphoglycerate <=> 2-Phospho-D-glycerate  (cytosol)
   Genes: erm:EYR00_04505

20. Alpha-D-Glucose-1-Phosphate Phosphohydrolase, EC 3.1.3.10
   H2O + Glucose-1-phosphate => Phosphate + ALPHA-D-GLUCOSE  (cytosol)
   Genes: csq:CSCA_5298

21. ATP:alpha-D-glucose 6-phosphotransferase, EC 2.7.1.1, 2.7.1.2
   ALPHA-D-GLUCOSE + ATP <=> 6-O-phosphonato-alpha-D-glucopyranose + ADP + H+  (cytosol)
   Genes: miu:ABE85_02535 or myl:C3E77_01360 or vil:CFK37_10350 or erm:EYR00_06775 or pbh:AAW51_3022

22. Protein-N(pai)-phosphohistidine:sugar N(pai)-phosphotransferase, EC 2.7.1.69
   Protein N-pros-phosphohistidine + ALPHA-D-GLUCOSE <=> Protein histidine + 6-O-phosphonato-alpha-D-glucopyranose  (cytosol)
   Genes: erm:EYR00_00740 or sca:SCA_1000 or erm:EYR00_03920

23. Protein-N(pai)-phosphohistidine:sugar N(pai)-phosphotransferase, EC 2.7.1.69
   Salicin + Protein N-pros-phosphohistidine <=> Salicin-6P + Protein histidine  (cytosol)
   Genes: erm:EYR00_03920

24. Protein-N(pai)-phosphohistidine:sugar N(pai)-phosphotransferase, EC 2.7.1.69
   Ursin + Protein N-pros-phosphohistidine <=> Arbutin-6P + Protein histidine  (cytosol)
   Genes: erm:EYR00_03920

25. RXN-6182, EC 5.3.1.9
   6-O-phosphonato-alpha-D-glucopyranose <=> 6-O-phosphonato-beta-D-fructofuranose  (cytosol)
   Genes: erm:EYR00_06560 or erd:G7062_03030

26. 6-phosphofructokinase, EC 2.7.1.11
   6-O-phosphonato-beta-D-fructofuranose + ATP <=> 1,6-di-O-phosphonato-beta-D-fructofuranose + ADP + H+  (cytosol)
   Genes: erm:EYR00_04525 or erm:EYR00_06900 or erm:EYR00_04940 or erm:EYR00_05475 or erm:EYR00_14825

27. D-fructose 1,6-diphosphatase, EC 3.1.3.11
   H2O + 1,6-di-O-phosphonato-beta-D-fructofuranose <=> Phosphate + 6-O-phosphonato-beta-D-fructofuranose  (cytosol)
   Genes: mfun:GXM21_01245

28. 1,6-Diphosphofructose aldolase, EC 4.1.2.13
   1,6-di-O-phosphonato-beta-D-fructofuranose <=> Glycerone-phosphate + Glyceraldehyde3-phosphate  (cytosol)
   Genes: erm:EYR00_01705

29. Triosephosphate Isomerase, EC 5.3.1.1
   Glyceraldehyde3-phosphate <=> Glycerone-phosphate  (cytosol)
   Genes: erm:EYR00_14120

Subsystem: Glycolysis / Gluconeogenesis